L-threonine degradation IV in an organism or community that the file does not name
Subsystem of SGB_021 (petemeng/metagenomics-best-practices), a genome-scale metabolic model of an organism or community that the file does not name. It holds 4 reactions and 2 genes.

- L-Threonine => Acetaldehyde + Glycine in the cytosol. L-threonine acetaldehyde-lyase (glycine-forming) (EC 4.1.2.48, 4.1.2.5), encoded by SGB_021__k141_15816_5.
- L-Allothreonine <=> Acetaldehyde + Glycine in the cytosol. L-Allothreonine acetaldehyde-lyase (EC 4.1.2.48, 4.1.2.5), encoded by SGB_021__k141_15816_5.
- NAD + CoA + Acetaldehyde <=> H+ + NADH + Acetyl-CoA in the cytosol. acetaldehyde:NAD+ oxidoreductase (CoA-acetylating) (EC 1.2.1.10), encoded by SGB_021__k141_22354_7.
- NAD + CoA + Butanal <=> H+ + NADH + Butyryl-CoA in the cytosol. butanal:NAD+ oxidoreductase (CoA-acylating) (EC 1.2.1.10), encoded by SGB_021__k141_22354_7.

Genes: SGB_021__k141_22354_7, SGB_021__k141_15816_5